Phospholipid Biosynthesis in Saccharomyces cerevisiae S288C
Subsystem of Results_151012_glucose_0.25_iMM904_NADcorrected_1127_FTHFLm_YPD (tlawrence3/Tasmanian-Devil), a genome-scale metabolic model of Saccharomyces cerevisiae S288C. It holds 15 reactions and 16 genes.
The model file names no subsystems; reactions are grouped by the subsystem or pathway that their identifiers have in BiGG, VMH, KEGG or MetaCyc, so a group may be only a fragment of its pathway.

1. CDP Diacylglycerol synthetase  yeast specific  mitochondrial
   CTP + H + 0.01 Phosphatidate yeast specific ⇌ 0.01 CDPdiacylglycerol yeast specific + Diphosphate  (mitochondrion)
   Genes: CDS1

2. Phosphatidylserine synthase  yeast specific  mitochondrial
   0.01 CDPdiacylglycerol yeast specific + L_Serine ⇌ CMP + H + 0.01 phosphatidylserine yeast specific  (mitochondrion)
   Genes: CHO1

3. Phosphatidylserine decarboxylase  yeast specific  mitochondrial
   H + 0.01 phosphatidylserine yeast specific → CO2 + 0.01 phosphatidylethanolamine yeast specific  (mitochondrion)
   Genes: PSD1

4. Glycerol 3 phosphate acyltransferase  glycerol 3 phosphate   yeast specific
   0.02 Decanoyl CoA n C100CoA + 0.06 Dodecanoyl CoA n C120CoA + Glycerol 3 phosphate + 0.17 Hexadecenoyl CoA n C161CoA + 0.09 Octadecynoyl CoA n C182CoA + 0.24 Octadecenoyl CoA n C181CoA + 0.27 Palmitoyl CoA n C160CoA + 0.05 Stearoyl CoA n C180CoA + 0.1 Tetradecanoyl CoA n C140CoA → 0.01 1 Acyl sn glycerol 3 phosphate + Coenzyme_A  (cytosol)
   Genes: GPT2 or SCT1

5. 1 Acyl glycerol 3 phosphate acyltransferase  yeast specific
   0.01 1 Acyl sn glycerol 3 phosphate + 0.02 Decanoyl CoA n C100CoA + 0.06 Dodecanoyl CoA n C120CoA + 0.17 Hexadecenoyl CoA n C161CoA + 0.09 Octadecynoyl CoA n C182CoA + 0.24 Octadecenoyl CoA n C181CoA + 0.27 Palmitoyl CoA n C160CoA + 0.05 Stearoyl CoA n C180CoA + 0.1 Tetradecanoyl CoA n C140CoA → Coenzyme_A + 0.01 Phosphatidate yeast specific  (cytosol)
   Genes: SLC1

6. Diacylglycerol pyrophosphate phosphatase  yeast specific
   H2O + 0.01 Phosphatidate yeast specific → 0.01 1 2 Diacylglycerol yeast specific + Phosphate  (cytosol)
   Genes: LPP1 or DPP1

7. Diacylglycerol cholinephosphotransferase  yeast specific
   0.01 1 2 Diacylglycerol yeast specific + CDPcholine → CMP + H + 0.01 Phosphatidylcholine yeast specific  (cytosol)
   Genes: CPT1 or EPT1

8. CDP Diacylglycerol synthetase  yeast specific
   CTP + H + 0.01 Phosphatidate yeast specific ⇌ 0.01 CDPdiacylglycerol yeast specific + Diphosphate  (cytosol)
   Genes: CDS1

9. Phosphatidylinositol synthase  yeast specific
   0.01 CDPdiacylglycerol yeast specific + myo_Inositol → CMP + H + 0.01 phosphatidyl 1D myo inositol yeast specific  (cytosol)
   Genes: PIS1

10. Phosphatidylserine synthase  yeast specific
   0.01 CDPdiacylglycerol yeast specific + L_Serine ⇌ CMP + H + 0.01 phosphatidylserine yeast specific  (cytosol)
   Genes: CHO1

11. Phosphatidate kinase  yeast specific
   ATP + 0.01 Phosphatidate yeast specific → ADP + 0.01 diacylglycerol pyrophosphate yeast specific  (cytosol)

12. Lipid phosphate phosphatase  yeast specific
   0.01 diacylglycerol pyrophosphate yeast specific + H2O → H + 0.01 Phosphatidate yeast specific + Phosphate  (cytosol)
   Genes: DPP1 or LPP1

13. Lyso phosphatidylcholine acyltransferase acyltransferase  yeast specific
   0.01 1 Acyl sn glycerol 3 phosphocholine yeast specific + 0.02 Decanoyl CoA n C100CoA + 0.06 Dodecanoyl CoA n C120CoA + 0.17 Hexadecenoyl CoA n C161CoA + 0.09 Octadecynoyl CoA n C182CoA + 0.24 Octadecenoyl CoA n C181CoA + 0.27 Palmitoyl CoA n C160CoA + 0.05 Stearoyl CoA n C180CoA + 0.1 Tetradecanoyl CoA n C140CoA → Coenzyme_A + 0.01 Phosphatidylcholine yeast specific  (cytosol)
   Genes: TAZ1

14. 1 phosphatidylinositol 3 5 bisphosphate 5 phosphatase  yeast specific
   H2O + 0.01 1 Phosphatidyl D myo inositol 3 5 bisphosphate yeast specific → Phosphate + 0.01 phosphatidyl 1D myo 3 inositol yeast specific  (cytosol)
   Genes: INP52 or INP53 or SAC1

15. Phosphatidylinositol 3 phosphate 5 kinase  yeast specfic
   ATP + 0.01 phosphatidyl 1D myo 3 inositol yeast specific → ADP + H + 0.01 1 Phosphatidyl D myo inositol 3 5 bisphosphate yeast specific  (cytosol)
   Genes: FAB1